Amino sugar and nucleotide sugar metabolism in Clostridium thermopalmarium
Subsystem of 179628.0 (lanl/friendlyNets), a genome-scale metabolic model of Clostridium thermopalmarium. It holds 11 reactions and 10 genes.
The model file names no subsystems; reactions are grouped by the subsystem or pathway that their identifiers have in BiGG, VMH, KEGG or MetaCyc, so a group may be only a fragment of its pathway.

1. N-Acetyl-D-glucosamine-6-phosphate amidohydrolase, EC 3.5.1.25
   N-Acetyl-D-glucosamine 6-phosphate + H2O <=> Acetate + D-Glucosamine phosphate  (cytosol)
   Genes: WP_061858918.1

2. D-Glucosamine 1-phosphate 1,6-phosphomutase, EC 5.4.2.10
   D-Glucosamine1-phosphate <=> D-Glucosamine phosphate  (cytosol)
   Genes: WP_061858444.1

3. UDP-N-acetylmuramate:NADP+ oxidoreductase, EC 1.1.1.158, 1.3.1.98
   NADP + UDP-MurNAc <=> UDP-N-acetylglucosamine enolpyruvate + NADPH + H+  (cytosol)
   Genes: WP_061858800.1

4. Acetyl-CoA:D-glucosamine-1-phosphate N-acetyltransferase, EC 2.3.1.157
   D-Glucosamine1-phosphate + Acetyl-CoA => N-Acetyl-D-glucosamine1-phosphate + CoA + H+  (cytosol)
   Genes: WP_061858503.1 and WP_061858503.1

5. UTP:N-acetyl-alpha-D-glucosamine-1-phosphate uridylyltransferase, EC 2.7.7.23
   UTP + N-Acetyl-D-glucosamine1-phosphate => PPi + UDP-N-acetylglucosamine  (cytosol)
   Genes: WP_061858503.1 and WP_061858503.1

6. UDP-N-acetyl-D-glucosamine 2-epimerase, EC 3.2.1.183, 5.1.3.14
   H2O + UDP-N-acetylglucosamine => N-Acetyl-D-mannosamine + UDP  (cytosol)
   Genes: WP_061857048.1 or WP_061858002.1

7. phosphoenolpyruvate:N-acetyl-D-mannosamine C-(1-carboxyvinyl)transferase (phosphate-hydrolysing, 2-carboxy-2-oxoethyl-forming), EC 2.5.1.56, 4.1.3.19
   H2O + Phosphoenolpyruvate + N-Acetyl-D-mannosamine => Neu5Ac + Phosphate  (cytosol)
   Genes: WP_061857049.1

8. UDP-N-acetyl-D-glucosamine 2-epimerase, EC 5.1.3.14
   UDP-N-acetylglucosamine <=> UDP-N-acetyl-D-mannosamine  (cytosol)
   Genes: WP_061857048.1 or WP_061858002.1

9. Phosphoenolpyruvate:UDP-N-acetyl-D-glucosamine 1-carboxyvinyl-transferase, EC 2.5.1.7
   UDP-N-acetylglucosamine + Phosphoenolpyruvate => Phosphate + UDP-N-acetylglucosamine enolpyruvate  (cytosol)
   Genes: WP_061858561.1 or WP_061857991.1

10. UDP-N-acetyl-D-glucosamine:NAD+ 6-oxidoreductase, EC 1.1.1.136
   H2O + 2 NAD + UDP-N-acetylglucosamine <=> UDP-N-acetyl-D-glucosaminouronate + 2 NADH + 3 H+  (cytosol)
   Genes: WP_061857052.1

11. UDP-N-acetyl-D-glucosamine 4-epimerase, EC 5.1.3.2, 5.1.3.7
   UDP-N-acetylglucosamine => UDP-N-acetyl-D-galactosamine  (cytosol)